Lactobacillus agilis strain UMNLA4 (Tjmoutinho/Lactobacillus): Fatty acid elongation
Organism: Ligilactobacillus agilis
7 reactions and 2 genes.
The model file names no subsystems; reactions are grouped by the subsystem or pathway that their identifiers have in BiGG, VMH, KEGG or MetaCyc, so a group may be only a fragment of its pathway.

reaction | equation | compartment | EC | gene rule | PMID
Hexanoyl-CoA:acetyl-CoA C-acyltransferase | Acetyl-CoA + Hexanoyl-CoA <-> CoA + 3-Oxooctanoyl-CoA | cytosol | 2.3.1.16 | 1601_._18_._peg_._487 | -
Octanoyl-CoA:acetyl-CoA C-acyltransferase | Acetyl-CoA + Octanoyl-CoA <-> CoA + 3-Oxodecanoyl-CoA | cytosol | 2.3.1.16 | 1601_._18_._peg_._487 | -
myristoyl-CoA:acetylCoA C-myristoyltransferase | Acetyl-CoA + Myristoyl-CoA <-> CoA + 3-Oxopalmitoyl-CoA | cytosol | 2.3.1.155, 2.3.1.16 | 1601_._18_._peg_._487 | -
Decanoyl-CoA:acetyl-CoA C-acyltransferase | Acetyl-CoA + Decanoyl-CoA <-> CoA + 3-Oxododecanoyl-CoA | cytosol | 2.3.1.16 | 1601_._18_._peg_._487 | -
Palmitoyl-CoA hydrolase | H2O + Palmitoyl-CoA <-> CoA + H+ + Palmitate | cytosol | 3.1.2.2, 3.1.2.22 | 1601_._18_._peg_._1873 | -
butanoyl-CoA:acetyl-CoA C-butanoyltransferase | Acetyl-CoA + Butyryl-CoA <-> CoA + 3-Oxohexanoyl-CoA | cytosol | 2.3.1.16, 2.3.1.9 | 1601_._18_._peg_._487 or 1601_._18_._peg_._487 | -
Lauroyl-CoA:acetyl-CoA C-acyltransferase | Acetyl-CoA + Lauroyl-CoA <-> CoA + 3-Oxotetradecanoyl-CoA | cytosol | 2.3.1.16 | 1601_._18_._peg_._487 | -

Genes: 1601_._18_._peg_._487, 1601_._18_._peg_._1873